De Novo Triacylglycerol Biosynthesis TG(18:4(6Z,9Z,12Z,15Z)/22:2(13Z,16Z)/20:4(8Z,11Z,14Z,17Z)) (PW140518)

Organism: Mus musculus
Category: Metabolic
Propagated by homology from PW026734

Summary:
A triglyceride (TG, triacylglycerol, TAG, or triacylglyceride) is an ester derived from glycerol and three fatty acids. Triglycerides are the main constituents of body fat in humans and other animals, as well as vegetable fat. They are also present in the blood to enable the bidirectional transference of adipose fat and blood glucose from the liver, and are a major component of human skin oils. (Wikipedia) De novo biosynthesis of triglycerides is also known as the phosphatidic acid pathway, and it is mainly associated with the liver and adipose tissue. All membrane-localized enzymes are coloured dark green in the image. First, dihydroxyacetone phosphate (or glycerone phosphate) from glycolysis is used by the cytosolic enzyme glycerol-3-phosphate dehydrogenase [NAD(+)] to synthesize sn-glycerol 3-phosphate. Second, the mitochondrial outer membrane enzyme glycerol-3-phosphate acyltransferase esterifies an acyl-group to the sn-1 position of sn-glycerol 3-phosphate to form 1-acyl-sn-glycerol 3-phosphate (lysophosphatidic acid or LPA). The next three steps are localized to the endoplasmic reticulum membrane. The enzyme 1-acyl-sn-glycerol-3-phosphate acyltransferase converts LPA into phosphatidic acid (1,2-diacyl-sn-glycerol 3-phosphate) by esterifying an acyl-group to the sn-2 position of the glycerol backbone. Next, magnesium-dependent phosphatidate phosphatase catalyzes the conversion of phosphatidic acid into diacylglycerol. Last, the enzyme diacylglycerol O-acyltransferase synthesizes triacylglycerol from diacylglycerol and a fatty acyl-CoA.

Proteins:
Glycerol-3-phosphate dehydrogenase [NAD(+)], cytoplasmic (Gpd1, P13707); Glycerol-3-phosphate dehydrogenase [NAD(+)], cytoplasmic (Gpd1, Q5DTS5); Glycerol-3-phosphate acyltransferase; 1-acyl-sn-glycerol-3-phosphate acyltransferase

Genes in the diagram:
Gpam, Agpat1, Lpin1, Dgat1

Metabolites:
Coenzyme A; DG(18:4(6Z,9Z,12Z,15Z)/22:2(13Z,16Z)/0:0); Dihydroxyacetone phosphate; Docosadienoyl-CoA; Eicosatetraenoyl-CoA; Glycerol 3-phosphate; Hydrogen Ion; LysoPA(18:4(6Z,9Z,12Z,15Z)/0:0); NAD; NADH; PA(18:4(6Z,9Z,12Z,15Z)/22:2(13Z,16Z)); Phosphate; Stearidonoyl-CoA; TG(18:4(6Z,9Z,12Z,15Z)/22:2(13Z,16Z)/20:4(8Z,11Z,14Z,17Z)); Water

Reactions among these elements:
1. Dihydroxyacetone phosphate + NADH => Glycerol 3-phosphate + NAD; catalysed by Glycerol-3-phosphate dehydrogenase [NAD(+)], cytoplasmic (Gpd1)
2. Stearidonoyl-CoA + Glycerol 3-phosphate => Coenzyme A + LysoPA(18:4(6Z,9Z,12Z,15Z)/0:0); catalysed by Glycerol-3-phosphate acyltransferase (Gpam)
3. LysoPA(18:4(6Z,9Z,12Z,15Z)/0:0) + Docosadienoyl-CoA => Coenzyme A + PA(18:4(6Z,9Z,12Z,15Z)/22:2(13Z,16Z)); catalysed by 1-Acyl-sn-glycerol-3-phosphate acyltransferase (Agpat2)
4. PA(18:4(6Z,9Z,12Z,15Z)/22:2(13Z,16Z)) + Water => DG(18:4(6Z,9Z,12Z,15Z)/22:2(13Z,16Z)/0:0) + Phosphate; catalysed by Phosphatidate phosphatase (Lpin1)
5. DG(18:4(6Z,9Z,12Z,15Z)/22:2(13Z,16Z)/0:0) + Eicosatetraenoyl-CoA => TG(18:4(6Z,9Z,12Z,15Z)/22:2(13Z,16Z)/20:4(8Z,11Z,14Z,17Z)) + Coenzyme A; catalysed by Diacylglycerol O-acyltransferase